Propanoate metabolism in an organism or community that the file does not name
Subsystem of SRR9222194.asm1 (Gibbons-Lab/2021_microbiome_course_data), a genome-scale metabolic model of an organism or community that the file does not name. It holds 5 reactions and 7 genes.
The model file names no subsystems; reactions are grouped by the subsystem or pathway that their identifiers have in BiGG, VMH, KEGG or MetaCyc, so a group may be only a fragment of its pathway.

reaction | equation | compartment | EC | gene rule | PMID
ACS2: Acetyl-CoA synthase (propionate) | ATP + CoA + Propionate (n-C3:0) → AMP + Propanoyl-CoA + Diphosphate | cytosol | 6.2.1.17 | k141_249_9 or k141_681_194 | -
PACPT_1 | CoA + Propionyladenylate ⇌ AMP + Propanoyl-CoA | cytosol | - | k141_249_9 or k141_681_194 | -
PPCOAC: Propionyl-CoA carboxylase | ATP + Bicarbonate + Propanoyl-CoA → ADP + H+ + (S)-Methylmalonyl-CoA + Phosphate | cytosol | 6.4.1.3 | k141_279_85 or k141_650_136 or k141_798_28 or (k141_392_81 and k141_650_135) | -
APAT_1 | ATP + Propionate (n-C3:0) ⇌ Propionyladenylate + Diphosphate | cytosol | - | k141_249_9 or k141_681_194 | -
MMTSAO: (S)-Methylmalonate semialdehyde:NAD+ oxidoreductase (CoA-propanoylating) | CoA + (S)-Methylmalonate semialdehyde + NAD+ → CO2 + NADH + Propanoyl-CoA | cytosol | 1.2.1.27 | - | -

Genes: k141_249_9, k141_681_194, k141_279_85, k141_650_136, k141_798_28, k141_392_81, k141_650_135